Pathway: Carbon metabolism - Candidatus Nitricoxidivorans perseverans
KEGG pathway npv01200
Organism: Candidatus Nitricoxidivorans perseverans (Prokaryotes > Bacteria > Betaproteobacteria > Nitricoxidivorans)
The steps and any description are KEGG's general ones. This genome's genes are matched to them by orthology.
Class: Pathway map

Carbon metabolism is the most basic aspect of life. This map presents an overall view of central carbon metabolism, where the number of carbons is shown for each compound denoted by a circle, excluding a cofactor (CoA, CoM, THF, or THMPT) that is replaced by an asterisk. The map contains carbon utilization pathways of glycolysis (map00010), pentose phosphate pathway (map00030), and citrate cycle (map00020), and six known carbon fixation pathways (map00710 and map00720) as well as some pathways of methane metabolism (map00680). The six carbon fixation pathways are: (1) reductive pentose phosphate cycle (Calvin cycle) in plants and cyanobacteria that perform oxygenic photosynthesis, (2) reductive citrate cycle in photosynthetic green sulfur bacteria and some chemolithoautotrophs, (3) 3-hydroxypropionate bi-cycle in photosynthetic green nonsulfur bacteria, two variants of 4-hydroxybutyrate pathways in Crenarchaeota called (4) hydroxypropionate-hydroxybutyrate cycle and (5) dicarboxylate-hydroxybutyrate cycle, and (6) reductive acetyl-CoA pathway in methanogenic bacteria.

Glycolysis (Embden-Meyerhof pathway), glucose => pyruvate (module M00001, complete in this genome):
(1) alpha-D-Glucose => alpha-D-Glucose 6-phosphate. ATP + alpha-D-Glucose <=> ADP + alpha-D-Glucose 6-phosphate (R01786, EC 2.7.1.2). Catalysed by glucokinase: OHM77_07365.
(2) alpha-D-Glucose 6-phosphate <=> D-Fructose 6-phosphate (R13199, EC 5.3.1.9). Catalysed by glucose-6-phosphate isomerase: pgi (OHM77_07430).
(3) D-Fructose 6-phosphate => D-Fructose 1,6-bisphosphate. ATP + D-Fructose 6-phosphate <=> ADP + D-Fructose 1,6-bisphosphate (R00756, EC 2.7.1.11). Catalysed by ATP-dependent phosphofructokinase / diphosphate-dependent phosphofructokinase: OHM77_05020.
(4) D-Fructose 1,6-bisphosphate <=> Glycerone phosphate + D-Glyceraldehyde 3-phosphate (R01068, EC 4.1.2.13). Catalysed by fructose-bisphosphate aldolase, class II: fba (OHM77_06505).
(5) Glycerone phosphate <=> D-Glyceraldehyde 3-phosphate. D-Glyceraldehyde 3-phosphate <=> Glycerone phosphate (R01015, EC 5.3.1.1). Catalysed by triosephosphate isomerase (TIM): tpiA (OHM77_13365).
(6) D-Glyceraldehyde 3-phosphate <=> 3-Phospho-D-glyceroyl phosphate. D-Glyceraldehyde 3-phosphate + Orthophosphate + NAD+ <=> 3-Phospho-D-glyceroyl phosphate + NADH + H+ (R01061, EC 1.2.1.12). Catalysed by glyceraldehyde 3-phosphate dehydrogenase (phosphorylating): gap (OHM77_06520).
(7) 3-Phospho-D-glyceroyl phosphate <=> 3-Phospho-D-glycerate. ATP + 3-Phospho-D-glycerate <=> ADP + 3-Phospho-D-glyceroyl phosphate (R01512, EC 2.7.2.3). Catalysed by phosphoglycerate kinase: OHM77_06515.
(8) 3-Phospho-D-glycerate <=> 2-Phospho-D-glycerate. 2-Phospho-D-glycerate <=> 3-Phospho-D-glycerate (R01518, EC 5.4.2.11). Catalysed by 2,3-bisphosphoglycerate-dependent phosphoglycerate mutase: gpmA (OHM77_10855).
(9) 2-Phospho-D-glycerate <=> Phosphoenolpyruvate. 2-Phospho-D-glycerate <=> Phosphoenolpyruvate + H2O (R00658, EC 4.2.1.11). Catalysed by enolase 1/2/3: eno (OHM77_03055).
(10) Phosphoenolpyruvate => Pyruvate. ATP + Pyruvate <=> ADP + Phosphoenolpyruvate (R00200, EC 2.7.1.40). Catalysed by pyruvate kinase: pyk (OHM77_06510).

Citrate cycle (TCA cycle, Krebs cycle) (module M00009, complete in this genome):
(1) Acetyl-CoA + Oxaloacetate <=> Citrate. Citrate + CoA <=> Acetyl-CoA + H2O + Oxaloacetate (R00351, EC 2.3.3.1). Catalysed by citrate synthase: gltA (OHM77_04215).
(2) Citrate => Isocitrate. Citrate <=> cis-Aconitate + H2O (R01325, EC 4.2.1.3). Catalysed by aconitate hydratase 2 / 2-methylisocitrate dehydratase: acnB (OHM77_12855). Then: Isocitrate <=> cis-Aconitate + H2O (R01900, EC 4.2.1.3). Catalysed by aconitate hydratase 2 / 2-methylisocitrate dehydratase: acnB. Alternatively: Citrate <=> Isocitrate (R01324, EC 4.2.1.3). Catalysed by aconitate hydratase 2 / 2-methylisocitrate dehydratase: acnB.
(3) Isocitrate => 2-Oxoglutarate. Isocitrate + NADP+ <=> Oxalosuccinate + NADPH + H+ (R01899, EC 1.1.1.42). Catalysed by isocitrate dehydrogenase: OHM77_12850. Then: Oxalosuccinate <=> 2-Oxoglutarate + CO2 (R00268, EC 1.1.1.42). Catalysed by isocitrate dehydrogenase: OHM77_12850. Alternatively: Isocitrate + NADP+ <=> 2-Oxoglutarate + CO2 + NADPH + H+ (R00267, EC 1.1.1.42). Catalysed by isocitrate dehydrogenase: OHM77_12850.
(4) 2-Oxoglutarate + Enzyme N6-(lipoyl)lysine => [Dihydrolipoyllysine-residue succinyltransferase] S-succinyldihydrolipoyllysine. 2-Oxoglutarate + Thiamin diphosphate <=> 3-Carboxy-1-hydroxypropyl-ThPP + CO2 (R00621, EC 1.2.4.2). Catalysed by 2-oxoglutarate dehydrogenase E1 component: OHM77_04210. Then: 3-Carboxy-1-hydroxypropyl-ThPP + Enzyme N6-(lipoyl)lysine <=> [Dihydrolipoyllysine-residue succinyltransferase] S-succinyldihydrolipoyllysine + Thiamin diphosphate (R03316, EC 1.2.4.2). Catalysed by 2-oxoglutarate dehydrogenase E1 component: OHM77_04210. Alternatively: 2-Oxoglutarate + Enzyme N6-(lipoyl)lysine <=> [Dihydrolipoyllysine-residue succinyltransferase] S-succinyldihydrolipoyllysine + CO2 (R01700, EC 1.2.4.2). Catalysed by 2-oxoglutarate dehydrogenase E1 component: OHM77_04210.
(5) [Dihydrolipoyllysine-residue succinyltransferase] S-succinyldihydrolipoyllysine => Succinyl-CoA + Enzyme N6-(dihydrolipoyl)lysine. Succinyl-CoA + Enzyme N6-(dihydrolipoyl)lysine <=> CoA + [Dihydrolipoyllysine-residue succinyltransferase] S-succinyldihydrolipoyllysine (R02570, EC 2.3.1.61). Catalysed by 2-oxoglutarate dehydrogenase E2 component (dihydrolipoamide succinyltransferase): odhB (OHM77_04205).
(6) Enzyme N6-(dihydrolipoyl)lysine => Enzyme N6-(lipoyl)lysine. Enzyme N6-(dihydrolipoyl)lysine + NAD+ <=> Enzyme N6-(lipoyl)lysine + NADH + H+ (R07618, EC 1.8.1.4). Catalysed by dihydrolipoyl dehydrogenase: lpdA (OHM77_04200).
Alternative to steps 4-5: 2-Oxoglutarate <=> Succinyl-CoA. 2 Reduced ferredoxin + Succinyl-CoA + CO2 + 2 H+ <=> 2 Oxidized ferredoxin + 2-Oxoglutarate + CoA (R01197, EC 1.2.7.11, 1.2.7.3). Catalysed by 2-oxoglutarate/2-oxoacid ferredoxin oxidoreductase subunit alpha: OHM77_12800, OHM77_12885; 2-oxoglutarate/2-oxoacid ferredoxin oxidoreductase subunit beta: OHM77_12805, OHM77_12880; 2-oxoglutarate ferredoxin oxidoreductase subunit delta: OHM77_12795; 2-oxoglutarate ferredoxin oxidoreductase subunit gamma: OHM77_12810.
(7) Succinyl-CoA <=> Succinate. ATP + Succinate + CoA <=> ADP + Orthophosphate + Succinyl-CoA (R00405, EC 6.2.1.5). Catalysed by succinyl-CoA synthetase alpha subunit: sucD (OHM77_12345); succinyl-CoA synthetase beta subunit: sucC (OHM77_12340).
(8) Succinate <=> Fumarate. Quinone + Succinate <=> Hydroquinone + Fumarate (R02164, EC 1.3.5.1). Catalysed by succinate dehydrogenase flavoprotein subunit: sdhA (OHM77_04230); succinate dehydrogenase iron-sulfur subunit: OHM77_04225; succinate dehydrogenase cytochrome b subunit: sdhC (OHM77_04240); succinate dehydrogenase membrane anchor subunit: sdhD (OHM77_04235).
(9) Fumarate <=> (S)-Malate. (S)-Malate <=> Fumarate + H2O (R01082, EC 4.2.1.2). Catalysed by fumarate hydratase, class I: OHM77_01675; fumarate hydratase, class II: fumC (OHM77_01575).
(10) (S)-Malate <=> Oxaloacetate. (S)-Malate + NAD+ <=> Oxaloacetate + NADH + H+ (R00342, EC 1.1.1.37). Catalysed by malate dehydrogenase: OHM77_04245.

Pentose phosphate pathway, oxidative phase, glucose-6P => ribulose-5P (module M00006, complete in this genome):
(1) beta-D-Glucose 6-phosphate => D-Glucono-1,5-lactone 6-phosphate. beta-D-Glucose 6-phosphate + NADP+ <=> D-Glucono-1,5-lactone 6-phosphate + NADPH + H+ (R02736, EC 1.1.1.363, 1.1.1.49). Catalysed by glucose-6-phosphate 1-dehydrogenase: zwf (OHM77_02560). Alternatively: beta-D-Glucose 6-phosphate + NAD+ <=> D-Glucono-1,5-lactone 6-phosphate + NADH + H+ (R10907, EC 1.1.1.363). Catalysed by glucose-6-phosphate 1-dehydrogenase: zwf.
(2) D-Glucono-1,5-lactone 6-phosphate => 6-Phospho-D-gluconate. D-Glucono-1,5-lactone 6-phosphate + H2O <=> 6-Phospho-D-gluconate (R02035, EC 3.1.1.31). Catalysed by 6-phosphogluconolactonase: pgl (OHM77_02570).
(3) 6-Phospho-D-gluconate => D-Ribulose 5-phosphate. 6-Phospho-D-gluconate + NADP+ <=> D-Ribulose 5-phosphate + CO2 + NADPH + H+ (R01528, EC 1.1.1.44). Catalysed by 6-phosphogluconate dehydrogenase: gnd (OHM77_02565). Alternatively: 6-Phospho-D-gluconate + NAD+ <=> D-Ribulose 5-phosphate + CO2 + NADH + H+ (R10221, EC 1.1.1.343). Catalysed by 6-phosphogluconate dehydrogenase: gnd.

Glycine cleavage system (module M00621, complete in this genome):
(1) Glycine + Lipoylprotein <=> [Protein]-S8-aminomethyldihydrolipoyllysine + CO2 (R03425, EC 1.4.4.2). Catalysed by glycine cleavage system P protein (glycine dehydrogenase): gcvP (OHM77_03135).
(2) [Protein]-S8-aminomethyldihydrolipoyllysine + Tetrahydrofolate <=> Dihydrolipoylprotein + 5,10-Methylenetetrahydrofolate + Ammonia (R04125, EC 2.1.2.10). Catalysed by glycine cleavage system T protein (aminomethyltransferase): gcvT (OHM77_03145).
(3) Dihydrolipoylprotein => Lipoylprotein. Dihydrolipoylprotein + NAD+ <=> Lipoylprotein + NADH + H+ (R03815, EC 1.8.1.4). Catalysed by dihydrolipoyl dehydrogenase: lpdA.
(4) From the substrate of step 2: Glycine + Tetrahydrofolate => Ammonia + 5,10-Methylenetetrahydrofolate. Glycine + Tetrahydrofolate + NAD+ <=> 5,10-Methylenetetrahydrofolate + Ammonia + CO2 + NADH + H+ (R01221, EC 1.4.1.27). Catalysed by glycine cleavage system P protein (glycine dehydrogenase): gcvP; dihydrolipoyl dehydrogenase: lpdA; glycine cleavage system T protein (aminomethyltransferase): gcvT; glycine cleavage system H protein: gcvH (OHM77_03140).

Serine biosynthesis, glycerate-3P => serine (module M00020, complete in this genome):
(1) 3-Phospho-D-glycerate => 3-Phosphonooxypyruvate. 3-Phospho-D-glycerate + NAD+ <=> 3-Phosphonooxypyruvate + NADH + H+ (R01513, EC 1.1.1.95). Catalysed by D-3-phosphoglycerate dehydrogenase / 2-oxoglutarate reductase: OHM77_04350.
(2) 3-Phosphonooxypyruvate => O-Phospho-L-serine. O-Phospho-L-serine + 2-Oxoglutarate <=> 3-Phosphonooxypyruvate + L-Glutamate (R04173, EC 2.6.1.52). Catalysed by phosphoserine aminotransferase: serC (OHM77_04355).
(3) O-Phospho-L-serine => L-Serine. O-Phospho-L-serine + H2O <=> L-Serine + Orthophosphate (R00582, EC 3.1.3.3). Catalysed by phosphoserine / homoserine phosphotransferase: thrH (OHM77_08250).

Pyruvate oxidation, pyruvate => acetyl-CoA (module M00307, complete in this genome):
(1) Pyruvate + Thiamin diphosphate => 2-(alpha-Hydroxyethyl)thiamine diphosphate. Pyruvate + Thiamin diphosphate <=> 2-(alpha-Hydroxyethyl)thiamine diphosphate + CO2 (R00014, EC 1.2.4.1). Catalysed by pyruvate dehydrogenase E1 component: aceE (OHM77_06595).
(2) 2-(alpha-Hydroxyethyl)thiamine diphosphate + Enzyme N6-(lipoyl)lysine <=> [Dihydrolipoyllysine-residue acetyltransferase] S-acetyldihydrolipoyllysine + Thiamin diphosphate (R03270, EC 1.2.4.1). Catalysed by pyruvate dehydrogenase E1 component: aceE.
(3) [Dihydrolipoyllysine-residue acetyltransferase] S-acetyldihydrolipoyllysine => Acetyl-CoA + Enzyme N6-(dihydrolipoyl)lysine. Acetyl-CoA + Enzyme N6-(dihydrolipoyl)lysine <=> CoA + [Dihydrolipoyllysine-residue acetyltransferase] S-acetyldihydrolipoyllysine (R02569, EC 2.3.1.12). Catalysed by pyruvate dehydrogenase E2 component (dihydrolipoyllysine-residue acetyltransferase): OHM77_06590.
Alternative to steps 1-3: Pyruvate => Acetyl-CoA. Pyruvate + CoA + NAD+ <=> Acetyl-CoA + CO2 + NADH + H+ (R00209, EC 1.2.1.104). Catalysed by pyruvate dehydrogenase E1 component: aceE; dihydrolipoyl dehydrogenase: lpdA; pyruvate dehydrogenase E2 component (dihydrolipoyllysine-residue acetyltransferase): OHM77_06590. Alternatively: 2 Reduced ferredoxin + Acetyl-CoA + CO2 + 2 H+ <=> 2 Oxidized ferredoxin + Pyruvate + CoA (R01196, EC 1.2.7.1, 1.2.7.11). Catalysed by 2-oxoglutarate/2-oxoacid ferredoxin oxidoreductase subunit alpha: OHM77_12800, OHM77_12885; 2-oxoglutarate/2-oxoacid ferredoxin oxidoreductase subunit beta: OHM77_12805, OHM77_12880; pyruvate-ferredoxin/flavodoxin oxidoreductase: OHM77_10750. Alternatively: Pyruvate + CoA + Oxidized flavodoxin <=> Acetyl-CoA + CO2 + Reduced flavodoxin (R10866, EC 1.2.8.1). Catalysed by pyruvate-ferredoxin/flavodoxin oxidoreductase: OHM77_10750.
(4) Enzyme N6-(dihydrolipoyl)lysine => Enzyme N6-(lipoyl)lysine. Reaction R07618 (lpdA), as in step 6 of module M00009.

Reductive pentose phosphate cycle (Calvin cycle) (module M00165, partly present):
(1) CO2 + D-Ribulose 1,5-bisphosphate => 3-Phospho-D-glycerate. D-Ribulose 1,5-bisphosphate + CO2 + H2O <=> 2 3-Phospho-D-glycerate (R00024, EC 4.1.1.39). Catalysed by ribulose-bisphosphate carboxylase large chain: OHM77_06535.
(2) 3-Phospho-D-glycerate <=> 3-Phospho-D-glyceroyl phosphate. Reaction R01512 (OHM77_06515), as in step 7 of module M00001.
(3) 3-Phospho-D-glyceroyl phosphate <=> D-Glyceraldehyde 3-phosphate. Reaction R01061 (gap), as in step 6 of module M00001.
(4) D-Glyceraldehyde 3-phosphate <=> Glycerone phosphate. Reaction R01015 (tpiA), as in step 5 of module M00001.
(5) D-Glyceraldehyde 3-phosphate + Glycerone phosphate <=> D-Fructose 1,6-bisphosphate. Reaction R01068 (fba), as in step 4 of module M00001.
(6) D-Fructose 1,6-bisphosphate => D-Fructose 6-phosphate. Reaction R00762. No gene is listed for this step.
(7) D-Fructose 6-phosphate + D-Glyceraldehyde 3-phosphate <=> D-Erythrose 4-phosphate + D-Xylulose 5-phosphate (R01067, EC 2.2.1.1). Catalysed by transketolase: tkt (OHM77_06525).
(8) D-Erythrose 4-phosphate + Glycerone phosphate => Sedoheptulose 1,7-bisphosphate. Sedoheptulose 1,7-bisphosphate <=> Glycerone phosphate + D-Erythrose 4-phosphate (R01829, EC 4.1.2.13). Catalysed by fructose-bisphosphate aldolase, class II: fba.
(9) From the product of step 7: D-Erythrose 4-phosphate + D-Fructose 6-phosphate <=> Sedoheptulose 7-phosphate + D-Glyceraldehyde 3-phosphate. Reaction R08575. No gene is listed for this step.
(10) From the product of step 8: Sedoheptulose 1,7-bisphosphate => Sedoheptulose 7-phosphate. Reaction R01845. No gene is listed for this step.
(11) Sedoheptulose 7-phosphate + D-Glyceraldehyde 3-phosphate <=> D-Ribose 5-phosphate + D-Xylulose 5-phosphate (R01641, EC 2.2.1.1). Catalysed by transketolase: tkt.
(12) D-Ribose 5-phosphate <=> D-Ribulose 5-phosphate (R01056, EC 5.3.1.6). Catalysed by ribose 5-phosphate isomerase A: rpiA (OHM77_06585).
(13) From the product of step 11: D-Xylulose 5-phosphate <=> D-Ribulose 5-phosphate. D-Ribulose 5-phosphate <=> D-Xylulose 5-phosphate (R01529, EC 5.1.3.1). Catalysed by ribulose-phosphate 3-epimerase: rpe (OHM77_12185).
(14) D-Ribulose 5-phosphate => D-Ribulose 1,5-bisphosphate. ATP + D-Ribulose 5-phosphate <=> ADP + D-Ribulose 1,5-bisphosphate (R01523, EC 2.7.1.19). Catalysed by phosphoribulokinase: OHM77_06530.

Reductive citrate cycle (Arnon-Buchanan cycle) (module M00173, partly present):
(1) Acetyl-CoA <=> Pyruvate. Reaction R01196 (OHM77_12800, OHM77_12885, OHM77_12805, OHM77_12880, OHM77_10750), as in the alternative to steps 1-3 of module M00307. Alternatively: Reaction R10866 (OHM77_10750), as in the alternative to steps 1-3 of module M00307.
(2) Pyruvate => Phosphoenolpyruvate. ATP + Pyruvate + Orthophosphate <=> AMP + Phosphoenolpyruvate + Diphosphate (R00206, EC 2.7.9.1). Catalysed by pyruvate, orthophosphate dikinase: ppdK (OHM77_03165).
(3) Phosphoenolpyruvate => Oxaloacetate. Reaction R00345. No gene is listed for this step.
Alternative to steps 2-3: Pyruvate => Oxaloacetate. ATP + Pyruvate + HCO3- <=> ADP + Orthophosphate + Oxaloacetate (R00344, EC 6.4.1.1). Catalysed by pyruvate carboxylase: OHM77_11800.
(4) Oxaloacetate <=> (S)-Malate. Reaction R00342 (OHM77_04245), as in step 10 of module M00009.
(5) (S)-Malate <=> Fumarate. Reaction R01082 (OHM77_01675, fumC), as in step 9 of module M00009.
(6) Fumarate <=> Succinate. Reaction R02164 (sdhA, OHM77_04225, sdhC, sdhD), as in step 8 of module M00009.
(7) Succinate <=> Succinyl-CoA. Reaction R00405 (sucD, sucC), as in step 7 of module M00009.
(8) Succinyl-CoA <=> 2-Oxoglutarate. Reaction R01197 (OHM77_12800, OHM77_12885, OHM77_12805, OHM77_12880, OHM77_12795, OHM77_12810), as in the alternative to steps 4-5 of module M00009.
(9) 2-Oxoglutarate <=> Isocitrate. Reaction R00267 (OHM77_12850), as in step 3 of module M00009.
(10) Isocitrate => cis-Aconitate. Reaction R01900 (acnB), as in step 2 of module M00009.
(11) cis-Aconitate => Citrate. Reaction R01325 (acnB), as in step 2 of module M00009.
(12) Citrate => (3S)-Citryl-CoA. Reaction R01322. No gene is listed for this step.
(13) (3S)-Citryl-CoA => Oxaloacetate + Acetyl-CoA. Reaction R00354. No gene is listed for this step.

Further reactions:
Acetyl-CoA => Malonyl-CoA. ATP + Acetyl-CoA + HCO3- <=> ADP + Orthophosphate + Malonyl-CoA (R00742, EC 6.4.1.2). Catalysed by acetyl-CoA carboxylase, biotin carboxylase subunit: accC (OHM77_09135); acetyl-CoA carboxylase carboxyl transferase subunit alpha: OHM77_03765; acetyl-CoA carboxylase carboxyl transferase subunit beta: accD (OHM77_04815); acetyl-CoA carboxylase biotin carboxyl carrier protein: accB (OHM77_09130).
D-Ribulose 1,5-bisphosphate => 2-Phosphoglycolate + 3-Phospho-D-glycerate. D-Ribulose 1,5-bisphosphate + Oxygen <=> 3-Phospho-D-glycerate + 2-Phosphoglycolate (R03140, EC 4.1.1.39). Catalysed by ribulose-bisphosphate carboxylase large chain: OHM77_06535.
Glycine => L-Serine. 5,10-Methylenetetrahydrofolate + Glycine + H2O <=> Tetrahydrofolate + L-Serine (R00945, EC 2.1.2.1). Catalysed by glycine hydroxymethyltransferase: OHM77_11250.
Coenzyme M 7-mercaptoheptanoylthreonine-phosphate heterodisulfide => Coenzyme B + Coenzyme M. Coenzyme B + Coenzyme M + 2 Oxidized ferredoxin <=> Coenzyme M 7-mercaptoheptanoylthreonine-phosphate heterodisulfide + 2 Reduced ferredoxin + 2 H+ (R11931, EC 1.8.7.3). Catalysed by heterodisulfide reductase subunit A2: OHM77_12815; heterodisulfide reductase subunit B2: OHM77_12515, OHM77_12790; heterodisulfide reductase subunit C2: OHM77_12520, OHM77_12785.
Coenzyme M 7-mercaptoheptanoylthreonine-phosphate heterodisulfide => Coenzyme B + Coenzyme M. Coenzyme B + Coenzyme M + 2 Coenzyme F420 + 2 Reduced ferredoxin + 2 H+ <=> Coenzyme M 7-mercaptoheptanoylthreonine-phosphate heterodisulfide + 2 Reduced coenzyme F420 + 2 Oxidized ferredoxin (R11928, EC 1.8.98.4). Catalysed by heterodisulfide reductase subunit A2: OHM77_12815; heterodisulfide reductase subunit B2: OHM77_12515, OHM77_12790; heterodisulfide reductase subunit C2: OHM77_12520, OHM77_12785.
Coenzyme M 7-mercaptoheptanoylthreonine-phosphate heterodisulfide => Coenzyme B + Coenzyme M. Coenzyme B + Coenzyme M + 2 Reduced ferredoxin + 2 H+ <=> Coenzyme M 7-mercaptoheptanoylthreonine-phosphate heterodisulfide + 2 Oxidized ferredoxin + 2 Hydrogen (R11943, EC 1.8.98.5). Catalysed by heterodisulfide reductase subunit A2: OHM77_12815; heterodisulfide reductase subunit B2: OHM77_12515, OHM77_12790; heterodisulfide reductase subunit C2: OHM77_12520, OHM77_12785; F420-non-reducing hydrogenase iron-sulfur subunit: OHM77_12820.
Coenzyme M 7-mercaptoheptanoylthreonine-phosphate heterodisulfide => Coenzyme B + Coenzyme M. Coenzyme B + Coenzyme M + 2 Reduced ferredoxin + 2 CO2 + 2 H+ <=> Coenzyme M 7-mercaptoheptanoylthreonine-phosphate heterodisulfide + 2 Oxidized ferredoxin + 2 Formate (R11944, EC 1.8.98.6). Catalysed by heterodisulfide reductase subunit A2: OHM77_12815; heterodisulfide reductase subunit B2: OHM77_12515, OHM77_12790; heterodisulfide reductase subunit C2: OHM77_12520, OHM77_12785; F420-non-reducing hydrogenase iron-sulfur subunit: OHM77_12820.
Acetate => Acetyl-CoA. ATP + Acetate + CoA <=> AMP + Diphosphate + Acetyl-CoA (R00235, EC 6.2.1.1). Catalysed by acetyl-CoA synthetase: acs (OHM77_01685).
CO2 <=> CO. CO + H2O + 2 Oxidized ferredoxin <=> CO2 + 2 Reduced ferredoxin + 2 H+ (R07157, EC 1.2.7.4). Catalysed by anaerobic carbon-monoxide dehydrogenase catalytic subunit: cooS (OHM77_01955).
10-Formyltetrahydrofolate => 5,10-Methenyltetrahydrofolate. 5,10-Methenyltetrahydrofolate + H2O <=> 10-Formyltetrahydrofolate + H+ (R01655, EC 3.5.4.9). Catalysed by methylenetetrahydrofolate dehydrogenase (NADP+) / methenyltetrahydrofolate cyclohydrolase: folD (OHM77_06605).
5,10-Methenyltetrahydrofolate => 5,10-Methylenetetrahydrofolate. 5,10-Methylenetetrahydrofolate + NADP+ <=> 5,10-Methenyltetrahydrofolate + NADPH (R01220, EC 1.5.1.5). Catalysed by methylenetetrahydrofolate dehydrogenase (NADP+) / methenyltetrahydrofolate cyclohydrolase: folD.
5,10-Methylenetetrahydrofolate => 5-Methyltetrahydrofolate. 5-Methyltetrahydrofolate + NAD+ <=> 5,10-Methylenetetrahydrofolate + NADH + H+ (R07168, EC 1.5.1.54). Catalysed by methylenetetrahydrofolate reductase (NADH): metF (OHM77_11335).
Fumarate <=> Succinate. Fumarate + Coenzyme M + Coenzyme B <=> Succinate + Coenzyme M 7-mercaptoheptanoylthreonine-phosphate heterodisulfide (R10660, EC 1.3.4.1). Catalysed by fumarate reductase (CoM/CoB) subunit A: OHM77_12775.
L-Serine => O-Acetyl-L-serine. L-Serine + Acetyl-CoA <=> O-Acetyl-L-serine + CoA (R00586, EC 2.3.1.30). Catalysed by serine O-acetyltransferase: cysE (OHM77_04155).
D-Ribose 5-phosphate <=> 5-Phospho-alpha-D-ribose 1-diphosphate. ATP + D-Ribose 5-phosphate <=> AMP + 5-Phospho-alpha-D-ribose 1-diphosphate (R01049, EC 2.7.6.1). Catalysed by ribose-phosphate pyrophosphokinase: OHM77_08515.
(Z)-But-2-ene-1,2,3-tricarboxylate <=> (2S,3R)-3-Hydroxybutane-1,2,3-tricarboxylate. (2S,3R)-3-Hydroxybutane-1,2,3-tricarboxylate <=> (Z)-But-2-ene-1,2,3-tricarboxylate + H2O (R04425, EC 4.2.1.99). Catalysed by aconitate hydratase 2 / 2-methylisocitrate dehydratase: acnB.
2-Oxoglutarate => Succinyl-CoA. 2-Oxoglutarate + CoA + NAD+ <=> Succinyl-CoA + CO2 + NADH + H+ (R08549, EC 1.2.1.105). Catalysed by 2-oxoglutarate dehydrogenase E1 component: OHM77_04210; dihydrolipoyl dehydrogenase: lpdA; 2-oxoglutarate dehydrogenase E2 component (dihydrolipoamide succinyltransferase): odhB.
alpha-D-Glucose 6-phosphate <=> beta-D-Fructose 6-phosphate (R02740, EC 5.3.1.9). Catalysed by glucose-6-phosphate isomerase: pgi.
L-Serine => Ammonia + Pyruvate. L-Serine <=> Pyruvate + Ammonia (R00220, EC 4.3.1.19). Catalysed by threonine dehydratase: ilvA (OHM77_09400).

Modules complete in this genome:
Serine biosynthesis, glycerate-3P => serine (M00020)
Citrate cycle, first carbon oxidation, oxaloacetate => 2-oxoglutarate (M00010)
Citrate cycle, second carbon oxidation, 2-oxoglutarate => oxaloacetate (M00011)
Glycolysis, core module involving three-carbon compounds (M00002)
PRPP biosynthesis, ribose-5P => PRPP (M00005)
Pentose phosphate pathway, oxidative phase, glucose-6P => ribulose-5P (M00006)
Glycolysis (Embden-Meyerhof pathway), glucose => pyruvate (M00001)
Citrate cycle (TCA cycle, Krebs cycle) (M00009)
Glycine cleavage system (M00621)
Pyruvate oxidation, pyruvate => acetyl-CoA (M00307)
